One subsystem of AGORA2 Salmonella enterica subsp enterica serovar Newport str CVM 33953, a genome-scale metabolic model of Salmonella enterica subsp enterica serovar Newport str CVM 33953, version 2.01: 19 reactions and 18 genes.

1. 1-deoxy-D-xylulose 5-phosphate synthase, EC 4.1.3.37
   Glyceraldehyde 3-phosphate + H+ + Pyruvate → CO2 + 1-deoxy-D-xylulose 5-phosphate  (cytosol)
   Genes: 789645.3.1503.peg
   MetaNetX MNXR55306

2. 1-deoxy-D-xylulose reductoisomerase, reversible, EC 1.1.1.267
   1-deoxy-D-xylulose 5-phosphate + H+ + NADPH ⇌ 2-C-methyl-D-erythritol 4-phosphate + NADP+  (cytosol)
   Genes: SEEN953_RS44880 or WP_000811905.1
   MetaNetX MNXR1818

3. 2-C-methyl-D-erythritol 4-phosphate cytidylyltransferase, EC 2.7.7.60
   2-C-methyl-D-erythritol 4-phosphate + CTP + H+ → 4-(cytidine 5-diphospho)-2-C-methyl-D-erythritol + Diphosphate  (cytosol)
   Genes: SEEN953_RS25500 or WP_000741650.1
   MetaNetX MNXR69431

4. 4-(cytidine 5-diphospho)-2-C-methyl-D-erythritol kinase, EC 2.7.1.148
   4-(cytidine 5-diphospho)-2-C-methyl-D-erythritol + ATP → 2-phospho-4-(cytidine 5-diphospho)-2-C-methyl-D-erythritol + ADP + H+  (cytosol)
   Genes: SEEN953_RS43900
   MetaNetX MNXR1102

5. 2-C-methyl-D-erythritol 2,4-cyclodiphosphate synthase, EC 4.6.1.12
   2-phospho-4-(cytidine 5-diphospho)-2-C-methyl-D-erythritol → 2-C-methyl-D-erythritol 2,4-cyclodiphosphate + CMP  (cytosol)
   Genes: SEEN953_RS25495 or WP_001219244.1
   MetaNetX MNXR3474

6. 2C-methyl-D-erythritol 2,4 cyclodiphosphate dehydratase, EC 1.17.7.1
   2-C-methyl-D-erythritol 2,4-cyclodiphosphate + NADH → 1-hydroxy-2-methyl-2-(E)-butenyl 4-diphosphate + H2O + NAD+  (cytosol)
   Genes: SEEN953_RS35900
   MetaNetX MNXR55700

7. 1-hydroxy-2-methyl-2-(E)-butenyl 4-diphosphate reductase (dmpp), EC 1.17.1.2
   1-hydroxy-2-methyl-2-(E)-butenyl 4-diphosphate + H+ + NADH → Dimethylallyl diphosphate + H2O + NAD+  (cytosol)
   Genes: WP_001166421.1 or SEEN953_RS40195
   MetaNetX MNXR68731

8. Dimethylallyl-diphosphate:aspulvinone-E dimethylallyltransferase
   Aspulvinone E + 2 Dimethylallyl diphosphate ⇌ Aspulvinone H + 2 Diphosphate  (cytosol)
   Genes: SEEN953_RS43530

9. 4-hydroxy-3-methylbut-2-enyl diphosphate reductase (NADP), reversible, EC 1.17.1.2
   1-hydroxy-2-methyl-2-(E)-butenyl 4-diphosphate + H+ + NADPH ⇌ Dimethylallyl diphosphate + H2O + NADP+  (cytosol)
   Genes: SEEN953_RS40195 or WP_001166421.1
   MetaNetX MNXR71767

10. dimethylallyl-diphosphate:leachianone-G 2-dimethylallyltransferase
   Dimethylallyl diphosphate + Leachianone G ⇌ Diphosphate + Sophoraflavanone G  (cytosol)
   Genes: SEEN953_RS33590

11. dimethylallyl-diphosphate:naringenin 8-dimethylallyltransferase
   Dimethylallyl diphosphate + Naringenin ⇌ Flavaprenin + Diphosphate  (cytosol)
   Genes: SEEN953_RS30655 or WP_000139637.1

12. 1-hydroxy-2-methyl-2-(E)-butenyl 4-diphosphate reductase (ipdp), EC 1.17.1.2
   1-hydroxy-2-methyl-2-(E)-butenyl 4-diphosphate + H+ + NADH → H2O + Isopentenyl diphosphate + NAD+  (cytosol)
   Genes: WP_001166421.1 or SEEN953_RS40195
   MetaNetX MNXR55660

13. geranylgeranyltranstransferase, EC 2.5.1.81
   2-trans,6-trans,10-trans-geranylgeranyl diphosphate(3-) + Isopentenyl diphosphate → all-trans-Pentaprenyl diphosphate + Diphosphate  (cytosol)
   Genes: SEEN953_RS27595 or WP_001047354.1
   MetaNetX MNXR71442

14. trans-pentaprenyltranstransferase, EC 2.5.1.90
   Isopentenyl diphosphate + all-trans-Pentaprenyl diphosphate → all-trans-Hexaprenyl diphosphate + Diphosphate  (cytosol)
   Genes: WP_001047354.1 or SEEN953_RS27595
   MetaNetX MNXR74519

15. trans-hexaprenyltranstransferase, EC 2.5.1.30
   all-trans-Hexaprenyl diphosphate + Isopentenyl diphosphate → all-trans-Heptaprenyl diphosphate + Diphosphate  (cytosol)
   Genes: WP_001047354.1 or SEEN953_RS27595
   MetaNetX MNXR69238

16. all-trans-Heptaprenyltransferase, EC 2.5.1.90
   all-trans-Heptaprenyl diphosphate + Isopentenyl diphosphate → all-trans-Octaprenyl diphosphate + Diphosphate  (cytosol)
   Genes: WP_001047354.1 or SEEN953_RS27595
   MetaNetX MNXR74518

17. isopentenyl-diphosphateNAD(P)+ oxidoreductase, EC 1.17.1.2
   1-hydroxy-2-methyl-2-(E)-butenyl 4-diphosphate + H+ + NADPH → H2O + Isopentenyl diphosphate + NADP+  (cytosol)
   Genes: SEEN953_RS40195 or WP_001166421.1
   MetaNetX MNXR57060

18. S-prenyl-L-cysteine:oxygen oxidoreductase
   H2O + O2 + Prenyl-L-cysteine → L-cysteine + Hydrogen peroxide + Prenal  (cytosol)
   Genes: WP_000051472.1

19. solanesyl-diphosphate:4-hydroxybenzoate nonaprenyltransferase
   4-hydroxybenzoate + all-trans-Nonaprenyl diphosphate; solanesyl diphosphate ⇌ Nonaprenyl-4-hydroxybenzoate + Diphosphate  (cytosol)
   Genes: SEEN953_RS43530

Subsystem: Terpenoid backbone biosynthesis